Nitrogen metabolism in Dietzia cinnamea NBRC 102147
Subsystem of AGORA2 Dietzia cinnamea NBRC 102147, a genome-scale metabolic model of Dietzia cinnamea NBRC 102147, version 2.01. It holds 5 reactions and 3 genes.

- Cyanate + H2O -> Carbamate in the cytosol. carbamate hydro-lyase (EC 4.2.1.104), encoded by DCI01S_RS12180.
- Carbamate + 2 H+ <-> CO2 + Ammonium in the cytosol. carbamate hydro-lyase (EC 4.2.1.104), encoded by DCI01S_RS12180.
- Cyanate + H+ + Bicarbonate <-> Carbamate + CO2 in the cytosol. Cyanate C-N-lyase, encoded by DCI01S_RS12180.
- NADH + 2 Nitric oxide + 2 O2 -> H+ + NAD+ + 2 Nitrate in the cytosol. nitric oxide dioxygenase (EC 1.14.12.17), encoded by DCI01S_RS02710 or DCI01S_RS09300.
- NADPH + 2 Nitric oxide + 2 O2 -> H+ + NADP+ + 2 Nitrate in the cytosol. nitric oxide dioxygenase (EC 1.14.12.17), encoded by DCI01S_RS09300 or DCI01S_RS02710.

Genes: DCI01S_RS12180, DCI01S_RS02710, DCI01S_RS09300